Cardiolipin Biosynthesis CL(i-15:0/a-17:0/a-17:0/i-17:0) (PW374872)

Organism: Homo sapiens
Category: Metabolic

Description:
Cardiolipin (CL) is an important component of the inner mitochondrial membrane where it constitutes about 20% of the total lipid composition. It is essential for the optimal function of numerous enzymes that are involved in mitochondrial energy metabolism (Wikipedia). Cardiolipin biosynthesis occurs mainly in the mitochondria, but there also exists an alternative synthesis route for CDP-diacylglycerol that takes place in the endoplasmic reticulum. This second route may supplement this pathway. All membrane-localized enzymes are coloured dark green in the image. First, dihydroxyacetone phosphate (or glycerone phosphate) from glycolysis is used by the cytosolic enzyme glycerol-3-phosphate dehydrogenase [NAD(+)] to synthesize sn-glycerol 3-phosphate. Second, the mitochondrial outer membrane enzyme glycerol-3-phosphate acyltransferase esterifies an acyl-group to the sn-1 position of sn-glycerol 3-phosphate to form 1-acyl-sn-glycerol 3-phosphate (lysophosphatidic acid or LPA). Third, the enzyme 1-acyl-sn-glycerol-3-phosphate acyltransferase converts LPA into phosphatidic acid (PA or 1,2-diacyl-sn-glycerol 3-phosphate) by esterifying an acyl-group to the sn-2 position of the glycerol backbone. PA is then transferred to the inner mitochondrial membrane to continue cardiolipin synthesis. Fourth, magnesium-dependent phosphatidate cytidylyltransferase catalyzes the conversion of PA into CDP-diacylglycerol. Fifth, CDP-diacylglycerol--glycerol-3-phosphate 3-phosphatidyltransferase synthesizes phosphatidylglycerophosphate (PGP). Sixth, phosphatidylglycerophosphatase and protein-tyrosine phosphatase dephosphorylates PGP to form phosphatidylglycerol (PG). Last, cardiolipin synthase catalyzes the synthesis of cardiolipin by transferring a phosphatidyl group from a second CDP-diacylglycerol to PG. It requires a divalent metal cation cofactor.

Proteins:
Glycerol-3-phosphate dehydrogenase [NAD(+)], cytoplasmic (GPD1, P21695); 1-Acyl-sn-glycerol-3-phosphate acyltransferase epsilon (AGPAT5, Q9NUQ2); Phosphatidate cytidylyltransferase 2 (CDS2, O95674); CDP-diacylglycerol--glycerol-3-phosphate 3-phosphatidyltransferase, mitochondrial (PGS1, Q32NB8); Phosphatidylglycerophosphatase and protein-tyrosine phosphatase 1 (PTPMT1, Q8WUK0); Cardiolipin synthase (CRLS1, Q9UJA2); Glycerol-3-phosphate acyltransferase

Genes in the diagram:
GPAM

Metabolites:
Anteisoheptadecanoyl-CoA; CDP-DG(a-17:0/i-17:0); CDP-DG(i-15:0/a-17:0); Coenzyme A; Cytidine monophosphate; Cytidine triphosphate; Dihydroxyacetone phosphate; Glycerol 3-phosphate; Hydrogen Ion; Isopentadecanoyl-CoA; LysoPA(i-15:0/0:0); NAD; NADH; PG(16:0/16:0); Phosphate; Pyrophosphate; Water

Reactions among these elements:
1. Dihydroxyacetone phosphate + NADH => Glycerol 3-phosphate + NAD; catalysed by Glycerol-3-phosphate dehydrogenase [NAD(+)], cytoplasmic (GPD1)
2. Isopentadecanoyl-CoA + Glycerol 3-phosphate => Coenzyme A + LysoPA(i-15:0/0:0); catalysed by Glycerol-3-phosphate acyltransferase

References:
PMID 16678169, PMID 21173190, PMID 22409430, PMID 16460752